1496.3072.PATRIC.KEGGprot.bhi (csbl/cdifficile_diet_interactions): D-Glutamine and D-glutamate metabolism
Organism: an organism or community that the file does not name
4 reactions and 5 genes.
The model file names no subsystems; reactions are grouped by the subsystem or pathway that their identifiers have in BiGG, VMH, KEGG or MetaCyc, so a group may be only a fragment of its pathway.
Identifiers like hht:F506_08165 are KEGG genes, often of other species, which seem to stand in for this genome's matching genes.

- D-Glutamine + H2O -> NH3 + D-Glutamate in the cytosol. D-Glutamine amidohydrolase (EC 3.5.1.2, 3.5.1.35, 3.5.1.38), encoded by hht:F506_08165 or cdf:CD630_05580.
- UDP-N-acetylmuramoyl-L-alanine + D-Glutamate + ATP -> UDP-N-acetylmuramoyl-L-alanyl-D-glutamate + ADP + Phosphate + H+ in the cytosol. UDP-N-acetylmuramoyl-L-alanine:D-glutamate ligase(ADP-forming) (EC 6.3.2.9), encoded by cdc:CD196_2494.
- L-Glutamate <-> D-Glutamate in the cytosol. Glutamate Racemase (EC 5.1.1.3), encoded by cdf:CD630_35620.
- UDP-MurNAc + ATP + L-Alanine -> ADP + Phosphate + H+ + UDP-N-acetylmuramoyl-L-alanine in the cytosol. UDP-N-acetylmuramate:L-alanine ligase (ADP-forming) (EC 6.3.2.8), encoded by cdf:CD630_35180.

Genes: cdc:CD196_2494, hht:F506_08165, cdf:CD630_05580, cdf:CD630_35180, cdf:CD630_35620